Dioxin degradation - Thauera humireducens SgZ-1
KEGG pathway thu00621
Organism: Thauera humireducens SgZ-1 (Prokaryotes > Bacteria > Betaproteobacteria > Thauera)
Derived from the reference map by orthology, which does not show that the pathway is active here.
Class: Metabolism > Xenobiotics biodegradation and metabolism

Dioxins and dioxin-like compounds, including PCDDs, PCDFs and PCBs, are persistent organic pollutants (POPs) that are resistant to environmental degradation. However, POPs can be degraded by certain microorganisms with acquisition of a novel set of enzymes, such as biphenyl degradation by Paraburkholderia xenovorans LB400 involving four novel enzymes encoded in operon-like structures. DDT, another POP, and carbazol are also known to be degraded in similar pathways.

Reactions:
2-Hydroxy-2,4-pentadienoate => 4-Hydroxy-2-oxopentanoate. 2-Hydroxy-2,4-pentadienoate + H2O <=> 4-Hydroxy-2-oxopentanoate (R02601, EC 4.2.1.80). Catalysed by 2-oxopent-4-enoate/cis-2-oxohex-4-enoate hydratase: AC731_001810, AC731_008895.
4-Hydroxy-2-oxopentanoate => Pyruvate + Acetaldehyde. Acetaldehyde + Pyruvate <=> 4-Hydroxy-2-oxopentanoate (R00750, EC 4.1.3.39). Catalysed by 4-hydroxy-2-oxovalerate/4-hydroxy-2-oxohexanoate aldolase: AC731_001820, AC731_008905.
Acetaldehyde => Acetyl-CoA. Acetaldehyde + CoA + NAD+ <=> Acetyl-CoA + NADH + H+ (R00228, EC 1.2.1.10). Catalysed by acetaldehyde/propanal dehydrogenase: AC731_001815, AC731_008900.
2-Hydroxymuconate <=> gamma-Oxalocrotonate (R03966, EC 5.3.2.6). Catalysed by 4-oxalocrotonate tautomerase: AC731_001830, AC731_008375.
gamma-Oxalocrotonate => 2-Hydroxy-2,4-pentadienoate. gamma-Oxalocrotonate <=> 2-Hydroxy-2,4-pentadienoate + CO2 (R02602, EC 4.1.1.77). Catalysed by 2-oxo-3-hexenedioate decarboxylase: AC731_001825.
